Nitrogen metabolism in Bacillus tusciae (strain DSM 2912 / NBRC 15312 / T2)
Subsystem of Path2Models BMID000000140889, a genome-scale metabolic model of Bacillus tusciae (strain DSM 2912 / NBRC 15312 / T2). It holds 21 reactions and 21 genes.
The model assigns no subsystems; reactions are grouped by the KEGG pathway of their KEGG reaction, so a group may be only a fragment of its pathway. Arrows are two-way because the pipeline did not curate directions.

- H(+) + L-glutamine zwitterion + ADP + phosphate <=> NH4(+) + ATP + L-glutamate in the intracellular. L-Glutamate:ammonia ligase (ADP-forming) (EC 6.3.1.2), encoded by Btus_0476 or Btus_1374 or Btus_1642.
- H(+) + 2-oxoglutarate + L-glutamine zwitterion + NADPH <=> NADP(+) + 2 L-glutamate in the intracellular. L-Glutamate:NADP+ oxidoreductase (transaminating) (EC 1.4.1.13), encoded by Btus_1793 or Btus_1982 or Btus_2374 or Btus_3284 or Btus_0290 or Btus_0702.
- H(+) + NADH(2-) + 2-oxoglutarate + L-glutamine zwitterion <=> NAD(+) + 2 L-glutamate in the intracellular. L-glutamate:NAD+ oxidoreductase (transaminating) (EC 1.4.1.14), encoded by Btus_1793 or Btus_1982 or Btus_2374 or Btus_3284 or Btus_0290 or Btus_0702.
- H2O + NAD(+) + L-glutamate <=> H(+) + NADH(2-) + NH4(+) + 2-oxoglutarate in the intracellular. L-glutamate:NAD+ oxidoreductase (deaminating) (EC 1.4.1.2, 1.4.1.3, 1.4.1.4), encoded by Btus_1982 or Btus_2374 or Btus_1793 or Btus_3284.
- H2O + NADP(+) + L-glutamate <=> H(+) + NH4(+) + 2-oxoglutarate + NADPH in the intracellular. L-Glutamate:NADP+ oxidoreductase (deaminating) (EC 1.4.1.13, 1.4.1.2, 1.4.1.3, 1.4.1.4), encoded by Btus_1793 or Btus_1982 or Btus_2374 or Btus_3284.
- 5 H(+) + 3 NADH(2-) + nitrite <=> NH4(+) + 2 H2O + 3 NAD(+) in the intracellular. NIRBD-RXN.c (EC 1.6.6.-, 1.7.1.4), encoded by Btus_1161 or Btus_1162.
- H(+) + NADH(2-) + nitrate <=> nitrite + H2O + NAD(+) in the intracellular. nitrite:NAD+ oxidoreductase (EC 1.17.3.2, 1.7.1.1, 1.7.1.2), encoded by Btus_1163 or Btus_1652 or Btus_1653 or Btus_1654 or Btus_1655.
- H2O + dinitrogen oxide + NAD(+) <=> H(+) + NADH(2-) + 2 nitric oxide in the intracellular. nitrous-oxide:NAD+ oxidoreductase (EC 1.7.1.14, 1.7.2.5, 1.7.99.7), encoded by Btus_2112.
- H2O + 2 ferricytochrome c + dinitrogen oxide <=> 2 H(+) + 2 nitric oxide + 2 ferrocytochrome c in the intracellular. nitrous-oxide:ferricytochrome-c oxidoreductase (EC 1.7.2.5), encoded by Btus_2112.
- 6 H(+) + nitrite + 6 ferrocytochrome c <=> NH4(+) + 2 H2O + 6 ferricytochrome c in the intracellular. ammonia:ferricytochrome-c oxidoreductase (EC 1.7.2.2), encoded by Btus_1161 or Btus_1162.
- 5 H(+) + nitrite + 3 NADPH <=> NH4(+) + 2 H2O + 3 NADP(+) in the intracellular. Nitrite reductase (NAD(P)H) (EC 1.7.1.4), encoded by Btus_1161 or Btus_1162.
- H(+) + nitrate + NADPH <=> nitrite + H2O + NADP(+) in the intracellular. nitrite:NADP+ oxidoreductase (EC 1.7.1.1, 1.7.1.2, 1.7.1.3), encoded by Btus_1163 or Btus_1652 or Btus_1653 or Btus_1654 or Btus_1655.
- H2O + NADP(+) + dinitrogen oxide <=> H(+) + 2 nitric oxide + NADPH in the intracellular. nitrous-oxide:NADP+ oxidoreductase (EC 1.7.1.14, 1.7.2.5), encoded by Btus_2112.
- dinitrogen oxide + dinitrogen <=> hydrogen azide + nitric oxide in the intracellular. R09808 (EC 1.7.1.14), encoded by Btus_2112.
- H2O + dinitrogen oxide <=> NH4(+) + nitric oxide in the intracellular. R09809 (EC 1.7.1.14), encoded by Btus_2112.
- 7 H(+) + nitrite + 6 reduced ferredoxin <=> NH4(+) + 6 oxidized ferredoxin + 2 H2O in the intracellular. Ammonia:ferredoxin oxidoreductase (EC 1.7.7.1), encoded by Btus_1161 or Btus_1162.
- nitrite + 2 oxidized ferredoxin + H2O <=> 2 reduced ferredoxin + nitrate in the intracellular. nitrite:ferredoxin oxidoreductase (EC 1.7.7.2), encoded by Btus_1163 or Btus_1652 or Btus_1653 or Btus_1654 or Btus_1655.
- nitrite + H2O + an oxidized electron acceptor <=> nitrate + AH2 in the intracellular. nitrite:acceptor oxidoreductase (EC 1.7.99.4), encoded by Btus_1163 or Btus_1652 or Btus_1653 or Btus_1654 or Btus_1655.
- H(+) + nitrite + H2O + flavin mononucleotide + acetaldehyde <=> FMNH2 + nitroethane + dioxygen in the intracellular. ethylnitronate:oxygen 2-oxidoreductase (nitrite-forming) (EC 1.13.12.16), encoded by Btus_0933.
- H(+) + bicarbonate <=> CO(2) + H2O in the intracellular. carbonate hydro-lyase (carbon-dioxide-forming) (EC 1.6.5.4, 4.2.1.1), encoded by Btus_1385 or Btus_2913.
- H(+) + CO(2) + carbamate <=> H(+) + isocyanic acid + bicarbonate in the intracellular. Cyanate C-N-lyase (EC 4.2.1.104), encoded by Btus_0550.

Genes: Btus_1793, Btus_1982, Btus_2374, Btus_3284, Btus_0290, Btus_0702, Btus_0476, Btus_1374, Btus_1642, Btus_1163, Btus_1652, Btus_1653, Btus_1654, Btus_1655, Btus_0933, Btus_1161, Btus_1162, Btus_1385, Btus_2913, Btus_0550, Btus_2112